Methylocystis (asaldivar93/cobra): Reactions with no subsystem (part 4 of 6)
Organism: an organism or community that the file does not name
1166 reactions and 2688 genes.

560. _RXN_16615_Meis
   3Z-dodec-3-enoyl-ACPs + Malonyl-[acyl-carrier protein] + PROTON cy <-> 5Z-3-oxo-tetradec-5-enoyl-ACPs + Acyl carrier protein + CO2  (cytosol)
   Genes: G-44012

561. _RXN_16616_Meis
   5Z-3-oxo-tetradec-5-enoyl-ACPs + Nicotinamide adenine dinucleotide phosphate - reduced + PROTON cy <-> 3R-5Z-3-hydroxy-tetradec-5-enoyl-ACPs + Nicotinamide adenine dinucleotide phosphate  (cytosol)
   Genes: G-44013

562. _RXN_16619_Meis
   3R-5Z-3-hydroxy-tetradec-5-enoyl-ACPs <-> 2E-5Z-tetradeca-2-5-dienoyl-ACPs + H2O  (cytosol)
   Genes: G-44009

563. _RXN_16620_Meis
   2E-5Z-tetradeca-2-5-dienoyl-ACPs + Nicotinamide adenine dinucleotide - reduced + PROTON cy <-> 5Z-tetradec-5-enoyl-ACPs + Nicotinamide adenine dinucleotide  (cytosol)
   Genes: G-44014

564. _RXN1G_4143_Meis
   a trans-keto-C61-meroacyl-[acp] + ATP + H2O <-> CPD1G-408 + Diphosphate + Acyl carrier protein  (cytosol)
   Genes: G185E-8097

565. _RXN1G_4142_Meis
   a cis-keto-C60-meroacyl-[acp] + ATP + H2O <-> CPD1G-360 + Diphosphate + Acyl carrier protein  (cytosol)
   Genes: G185E-8097

566. _RXN1G_4141_Meis
   a trans-methoxy-C60-meroacyl-[acp] + ATP + H2O <-> CPD1G-252 + Diphosphate + Acyl carrier protein  (cytosol)
   Genes: G185E-8097

567. _RXN1G_4140_Meis
   a cis-methoxy-C59-meroacyl-[acp] + ATP + H2O <-> CPD1G-204 + Diphosphate + Acyl carrier protein  (cytosol)
   Genes: G185E-8097

568. _RXN1G_3993_Meis
   a C52-alpha-meroacyl-[acp] + ATP + H2O <-> CPD1G-124 + Diphosphate + Acyl carrier protein  (cytosol)
   Genes: G185E-8097

569. _RXN1G_582_Meis
   a cis,cis-delta19-37-C56:2-[acp] + Malonyl-[acyl-carrier protein] + PROTON cy <-> a cis,cis-delta21,39-3-oxo-C58:2-[acp] + Acyl carrier protein + CO2  (cytosol)
   Genes: G185E-6462

570. _RXN1G_374_Meis
   a cis,cis-delta17,35-C54:2-[acp] + Malonyl-[acyl-carrier protein] + PROTON cy <-> a cis,cis-delta19,37-3-oxo-C56:2-[acp] + Acyl carrier protein + CO2  (cytosol)
   Genes: G185E-6462

571. _RXN1G_1212_Meis
   a cis,cis-delta13,31-C50:2-[acp] + Malonyl-[acyl-carrier protein] + PROTON cy <-> a cis,cis-delta15,33-3-oxo-C52:2-[acp] + Acyl carrier protein + CO2  (cytosol)
   Genes: G185E-6462

572. _RXN1G_1015_Meis
   a cis,cis-delta11,29-C48:2-[acp] + Malonyl-[acyl-carrier protein] + PROTON cy <-> a cis,cis-delta13,31-3-oxo-C50:2-[acp] + Acyl carrier protein + CO2  (cytosol)
   Genes: G185E-6462

573. _RXN1G_818_Meis
   a cis,cis-delta9,27-C46:2-[acp] + Malonyl-[acyl-carrier protein] + PROTON cy <-> a cis,cis-delta11,29-3-oxo-C48:2-[acp] + Acyl carrier protein + CO2  (cytosol)
   Genes: G185E-6462

574. _RXN1G_557_Meis
   a cis,cis-delta7,25-C44:2-[acp] + Malonyl-[acyl-carrier protein] + PROTON cy <-> a cis,cis-delta9,27-3-oxo-C46:2-[acp] + Acyl carrier protein + CO2  (cytosol)
   Genes: G185E-6462

575. _RXN1G_334_Meis
   a cis,cis-delta5,23-C42:2-[acp] + Malonyl-[acyl-carrier protein] + PROTON cy <-> a cis,cis-delta7,25-3-oxo-C44:2-[acp] + Acyl carrier protein + CO2  (cytosol)
   Genes: G185E-6462

576. _RXN1G_79_Meis
   a cis,cis-delta3,21-C40:2-[acp] + Malonyl-[acyl-carrier protein] + PROTON cy <-> a cis,cis-delta5,23-3-oxo-C42:2-[acp] + Acyl carrier protein + CO2  (cytosol)
   Genes: G185E-6462

577. _RXN1G_883_Meis
   a cis,cis-delta17,29-C48:2-[acp] + Malonyl-[acyl-carrier protein] + PROTON cy <-> a cis,cis-delta19,31-3-oxo-C50:2-[acp] + Acyl carrier protein + CO2  (cytosol)
   Genes: G185E-6462

578. _RXN1G_660_Meis
   a cis,cis-delta15,27-C46:2-[acp] + Malonyl-[acyl-carrier protein] + PROTON cy <-> a cis,cis-delta17,29-3-oxo-C48:2-[acp] + Acyl carrier protein + CO2  (cytosol)
   Genes: G185E-6462

579. _RXN1G_424_Meis
   a cis,cis-delta13,25-C44:2-[acp] + Malonyl-[acyl-carrier protein] + PROTON cy <-> a cis,cis-delta15,27-3-oxo-C46:2-[acp] + Acyl carrier protein + CO2  (cytosol)
   Genes: G185E-6462

580. _RXN1G_32_Meis
   a cis,cis-delta11,23-C42:2-[acp] + Malonyl-[acyl-carrier protein] + PROTON cy <-> a cis,cis-delta13,25-3-oxo-C44:2-[acp] + Acyl carrier protein + CO2  (cytosol)
   Genes: G185E-6462

581. _RXN1G_580_Meis
   a cis,cis-delta9,21-C40:2-[acp] + Malonyl-[acyl-carrier protein] + PROTON cy <-> a cis,cis-delta11,23-3-oxo-C42:2-[acp] + Acyl carrier protein + CO2  (cytosol)
   Genes: G185E-6462

582. _RXN1G_172_Meis
   a cis,cis-delta7,19-C38:2-[acp] + Malonyl-[acyl-carrier protein] + PROTON cy <-> a cis,cis-delta9,21-3-oxo-C40:2-[acp] + Acyl carrier protein + CO2  (cytosol)
   Genes: G185E-6462

583. _RXN1G_89_Meis
   a cis,cis-delta5,17-C36:2-[acp] + Malonyl-[acyl-carrier protein] + PROTON cy <-> a cis,cis-delta7,19-3-oxo-C38:2-[acp] + Acyl carrier protein + CO2  (cytosol)
   Genes: G185E-6462

584. _RXN1G_202_Meis
   a cis,cis-delta3,15-C34:2-[acp] + Malonyl-[acyl-carrier protein] + PROTON cy <-> a cis,cis-delta5,17-3-oxo-C36:2-[acp] + Acyl carrier protein + CO2  (cytosol)
   Genes: G185E-6462

585. _RXN1G_132_Meis
   a cis-delta19-C38:1-[acp] + Malonyl-[acyl-carrier protein] + PROTON cy <-> a cis-delta21-3-oxo-C40:1-[acp] + Acyl carrier protein + CO2  (cytosol)
   Genes: G185E-6461

586. _RXN1G_1003_Meis
   a cis-delta17-C36:1-[acp] + Malonyl-[acyl-carrier protein] + PROTON cy <-> a cis-delta19-3-oxo-C38:1-[acp] + Acyl carrier protein + CO2  (cytosol)
   Genes: G185E-6461

587. _RXN1G_840_Meis
   a cis-delta15-C34:1-[acp] + Malonyl-[acyl-carrier protein] + PROTON cy <-> a cis-delta17-3-oxo-C36:1-[acp] + Acyl carrier protein + CO2  (cytosol)
   Genes: G185E-6461

588. _RXN1G_324_Meis
   a cis-delta13-C32:1-[acp] + Malonyl-[acyl-carrier protein] + PROTON cy <-> a cis-delta15-3-oxo-C34:1-[acp] + Acyl carrier protein + CO2  (cytosol)
   Genes: G185E-6461

589. _RXN1G_236_Meis
   a cis-delta11-C30:1-[acp] + Malonyl-[acyl-carrier protein] + PROTON cy <-> a cis-delta13-3-oxo-C32:1-[acp] + Acyl carrier protein + CO2  (cytosol)
   Genes: G185E-6461

590. _RXN1G_138_Meis
   a cis-delta9-C28:1-[acp] + Malonyl-[acyl-carrier protein] + PROTON cy <-> a cis-delta11-3-oxo-C30:1-[acp] + Acyl carrier protein + CO2  (cytosol)
   Genes: G185E-6461

591. _RXN1G_218_Meis
   a cis-delta7-C26:1-[acp] + Malonyl-[acyl-carrier protein] + PROTON cy <-> a cis-delta9-3-oxo-C28:1-[acp] + Acyl carrier protein + CO2  (cytosol)
   Genes: G185E-6461

592. _RXN1G_306_Meis
   a cis-delta5-C24:1-[acp] + Malonyl-[acyl-carrier protein] + PROTON cy <-> a cis-delta7-3-oxo-C26:1-[acp] + Acyl carrier protein + CO2  (cytosol)
   Genes: G185E-6461

593. _RXN1G_536_Meis
   Cerotoyl-ACPs + Coenzyme A <-> 3'-phosphoadenosine 5'-{3-[(3R)-3-hydroxy-2,2-dimethyl-4-oxo-4-{[3-({2-[(hexacosanoyl)sulfanyl]ethyl}amino)-3-oxopropyl]amino}butyl] dihydrogen diphosphate} + Acyl carrier protein  (cytosol)
   Genes: G185E-6762

594. _MALONYL_COA_ACP_TRANSACYL_RXN_Meis
   Malonyl-CoA + Acyl carrier protein <-> Coenzyme A + Malonyl-[acyl-carrier protein]  (cytosol)
   Genes: G-8321 or G185E-6458 or YOR221C or HS02028 or G-58735 or EG11317

595. _RXN1G_94_Meis
   a cis,cis-delta15,33-C52:2-[acp] + Malonyl-[acyl-carrier protein] + PROTON cy -> a cis,cis-delta17,35-3-oxo-C54:2-[acp] + Acyl carrier protein + CO2  (cytosol)
   Genes: G185E-6462

596. _RXN_9549_Meis
   Palmitoyl-ACP (n-C16:0ACP) + H2O <-> Hexadecanoate (n-C16:0) + Acyl carrier protein + PROTON cy  (cytosol)

597. _RXN_9523_Meis
   Hexanoyl-ACP (n-C6:0ACP) + Malonyl-[acyl-carrier protein] + PROTON cy <-> 3-Oxooctanoyl-[acyl-carrier protein] + CO2 + Acyl carrier protein  (cytosol)
   Genes: AT5G46290 or G185E-6762 or EG10274

598. _RXN_9524_Meis
   3-Oxooctanoyl-[acyl-carrier protein] + Nicotinamide adenine dinucleotide phosphate - reduced + PROTON cy <-> (R)-3-Hydroxyoctanoyl-[acyl-carrier protein] + Nicotinamide adenine dinucleotide phosphate  (cytosol)
   Genes: AT1G24360 or G185E-6762 or HS03575 or HS07256

599. _4_2_1_59_RXN_Meis
   (R)-3-Hydroxyoctanoyl-[acyl-carrier protein] <-> Trans-Oct-2-enoyl-[acyl-carrier protein] + H2O  (cytosol)
   Genes: G185E-6762 or G66-33210 or EG11284

600. _RXN_9659_Meis
   Trans-Oct-2-enoyl-[acyl-carrier protein] + Nicotinamide adenine dinucleotide - reduced + PROTON cy <-> Octanoyl-ACP (n-C8:0ACP) + Nicotinamide adenine dinucleotide  (cytosol)
   Genes: G-10792 or G185E-6762 or EG11528

601. _RXN_9527_Meis
   Octanoyl-ACP (n-C8:0ACP) + Malonyl-[acyl-carrier protein] + PROTON cy <-> 3-Oxodecanoyl-[acyl-carrier protein] + CO2 + Acyl carrier protein  (cytosol)
   Genes: AT5G46290 or G185E-6762 or EG10274

602. _RXN_9535_Meis
   Dodecanoyl-ACP (n-C12:0ACP) + Malonyl-[acyl-carrier protein] + PROTON cy <-> 3-Oxotetradecanoyl-[acyl-carrier protein] + CO2 + Acyl carrier protein  (cytosol)
   Genes: AT5G46290 or G185E-6762 or EG10274

603. _RXN_9536_Meis
   3-Oxotetradecanoyl-[acyl-carrier protein] + Nicotinamide adenine dinucleotide phosphate - reduced + PROTON cy <-> (R)-3-Hydroxytetradecanoyl-[acyl-carrier protein] + Nicotinamide adenine dinucleotide phosphate  (cytosol)
   Genes: AT1G24360 or G185E-6762 or HS03575 or HS07256

604. _RXN_9537_Meis
   (R)-3-Hydroxytetradecanoyl-[acyl-carrier protein] <-> Trans-Tetradec-2-enoyl-[acyl-carrier protein] + H2O  (cytosol)
   Genes: G185E-6762 or G66-33210 or EG11284

605. _RXN_9662_Meis
   Trans-Tetradec-2-enoyl-[acyl-carrier protein] + Nicotinamide adenine dinucleotide - reduced + PROTON cy <-> Myristoyl-[acyl-carrier protein] + Nicotinamide adenine dinucleotide  (cytosol)
   Genes: G-10792 or G185E-6762 or EG11528

606. _RXN_9539_Meis
   Myristoyl-[acyl-carrier protein] + Malonyl-[acyl-carrier protein] + PROTON cy <-> 3-Oxohexadecanoyl-[acyl-carrier protein] + CO2 + Acyl carrier protein  (cytosol)
   Genes: AT5G46290 or G185E-6762 or EG10274

607. _RXN_9540_Meis
   3-Oxohexadecanoyl-[acyl-carrier protein] + Nicotinamide adenine dinucleotide phosphate - reduced + PROTON cy <-> R-3-Hydroxypalmitoyl-ACPs + Nicotinamide adenine dinucleotide phosphate  (cytosol)
   Genes: AT1G24360 or G185E-6762

608. _4_2_1_61_RXN_Meis
   R-3-Hydroxypalmitoyl-ACPs <-> H2O + Trans-Hexadec-2-enoyl-[acyl-carrier protein]  (cytosol)
   Genes: G185E-6762 or EG11284

609. _RXN_9663_Meis
   Trans-Hexadec-2-enoyl-[acyl-carrier protein] + Nicotinamide adenine dinucleotide - reduced + PROTON cy <-> Palmitoyl-ACP (n-C16:0ACP) + Nicotinamide adenine dinucleotide  (cytosol)
   Genes: G-10792 or G185E-6762 or EG11528

610. _RXN_9531_Meis
   Decanoyl-ACP (n-C10:0ACP) + Malonyl-[acyl-carrier protein] + PROTON cy <-> 3-Oxododecanoyl-[acyl-carrier protein] + CO2 + Acyl carrier protein  (cytosol)
   Genes: AT5G46290 or G185E-6762 or EG10274

611. _RXN_9532_Meis
   3-Oxododecanoyl-[acyl-carrier protein] + Nicotinamide adenine dinucleotide phosphate - reduced + PROTON cy <-> (R)-3-Hydroxydodecanoyl-[acyl-carrier protein] + Nicotinamide adenine dinucleotide phosphate  (cytosol)
   Genes: AT1G24360 or G185E-6762 or HS03575 or HS07256

612. _RXN_9533_Meis
   (R)-3-Hydroxydodecanoyl-[acyl-carrier protein] <-> Trans-Dodec-2-enoyl-[acyl-carrier protein] + H2O  (cytosol)
   Genes: G185E-6762 or G-44009 or G66-33210 or EG11284

613. _RXN_16614_Meis
   Trans-Dodec-2-enoyl-[acyl-carrier protein] <-> 3Z-dodec-3-enoyl-ACPs  (cytosol)
   Genes: G-44009

614. _RXN_9661_Meis
   Trans-Dodec-2-enoyl-[acyl-carrier protein] + Nicotinamide adenine dinucleotide - reduced + PROTON cy <-> Dodecanoyl-ACP (n-C12:0ACP) + Nicotinamide adenine dinucleotide  (cytosol)
   Genes: G-10792 or G185E-6762 or EG11528

615. _RXN_9516_Meis
   Butyryl-ACP (n-C4:0ACP) + Malonyl-[acyl-carrier protein] + PROTON cy <-> 3-Oxohexanoyl-[acyl-carrier protein] + CO2 + Acyl carrier protein  (cytosol)
   Genes: AT5G46290 or G185E-6762 or EG10274

616. _RXN_9518_Meis
   3-Oxohexanoyl-[acyl-carrier protein] + Nicotinamide adenine dinucleotide phosphate - reduced + PROTON cy <-> (R)-3-Hydroxyhexanoyl-[acyl-carrier protein] + Nicotinamide adenine dinucleotide phosphate  (cytosol)
   Genes: AT1G24360 or G185E-6762 or HS03575 or HS07256

617. _RXN_9520_Meis
   (R)-3-Hydroxyhexanoyl-[acyl-carrier protein] <-> Trans-Hex-2-enoyl-[acyl-carrier protein] + H2O  (cytosol)
   Genes: G185E-6762 or G66-33210 or EG11284

618. _RXN_9658_Meis
   Trans-Hex-2-enoyl-[acyl-carrier protein] + Nicotinamide adenine dinucleotide - reduced + PROTON cy <-> Hexanoyl-ACP (n-C6:0ACP) + Nicotinamide adenine dinucleotide  (cytosol)
   Genes: G-10792 or G185E-6762 or EG11528

619. _RXN_9623_Meis
   Hexadecanoate (n-C16:0) + Coenzyme A + ATP <-> Palmitoyl-CoA (n-C16:0CoA) + Diphosphate + AMP  (cytosol)
   Genes: HS07766 or HS06695

620. _ACYL_COA_DEHYDROGENASE_NADP__RXN_Meis
   Palmitoyl-CoA (n-C16:0CoA) -> Acyl-CoA  (cytosol)

621. _RXN0_2361_Meis
   NQBRVZNDBBMBLJ-MQTLHLSBSA-K + (2S,6R)-2-azaniumyl-6-{[(4R)-4-{[(2S)-2-azaniumylpropanoyl]amino}-4-carboxylatobutanoyl]amino}heptanedioate + ATP <-> PROTON cy + UDP-N-acetylmuramoyl-L-alanyl-D-gamma-glutamyl-meso-2,6-diaminopimelate + ADP + Phosphate  (cytosol)
   Genes: G-55109 or EG12440

622. _NAG1P_URIDYLTRANS_RXN_Meis
   UTP + 1-(N-acetyl-alpha-D-glucosamine) phosphate + PROTON cy <-> UDP-N-acetyl-D-glucosamine + Diphosphate  (cytosol)
   Genes: YDL103C or G-10033 or G-14920 or AT2G35020 or G-58749 or EG11198

623. _UDPGLCNACEPIM_RXN_Meis
   UDP-N-acetyl-D-glucosamine <-> LFTYTUAZOPRMMI-ZYQOOJPVSA-L  (cytosol)
   Genes: BSU35660 or G-44666 or G-44682 or EG11451

624. _UDPMANNACADEHYDROG_RXN_Meis
   2 Nicotinamide adenine dinucleotide + LFTYTUAZOPRMMI-ZYQOOJPVSA-L + H2O <-> 2 Nicotinamide adenine dinucleotide - reduced + 3 PROTON cy + DZOGQXKQLXAPND-XHUKORKBSA-K  (cytosol)
   Genes: EG11452

625. _231157_RXN_Meis
   Acetyl-CoA + D-Glucosamine 1-phosphate <-> 1-(N-acetyl-alpha-D-glucosamine) phosphate + Coenzyme A + PROTON cy  (cytosol)
   Genes: G-58749 or EG11198

626. _RXN0_4621_Meis
   (2R)-2-{[(1R,2S,3R,4R,5R)-4-(acetylamino)-2-hydroxy-6,8-dioxabicyclo[3.2.1]oct-3-yl]oxy}propanoic acid + ATP + H2O <-> PROTON cy + N-acetylmuramate 6-phosphate + ADP  (cytosol)
   Genes: G-55107 or G6880

627. _RXN0_4641_Meis
   N-acetylmuramate 6-phosphate + H2O -> N-Acetyl-D-glucosamine 6-phosphate + D-Lactate  (cytosol)
   Genes: G7263

628. _NAG6PDEACET_RXN_Meis
   N-Acetyl-D-glucosamine 6-phosphate + H2O -> D-Glucosamine 6-phosphate + Acetate  (cytosol)
   Genes: G-9982 or G-14699 or EG10632

629. _RXN0_2042_Meis
   Phenylacetyl-CoA + O2 + Nicotinamide adenine dinucleotide phosphate - reduced + PROTON cy <-> 2-(1,2-epoxy-1,2-dihydrophenyl)acetyl-CoA + Nicotinamide adenine dinucleotide phosphate + H2O  (cytosol)
   Genes: G-12258 or G-12259 or G-12260 or G-12261 or G6710 or G6711 or G6709 or G6713

630. _RXN0_6510_Meis
   2-(1,2-epoxy-1,2-dihydrophenyl)acetyl-CoA <-> 2-oxepin-2(3H)-ylideneacetyl-CoA  (cytosol)
   Genes: G-12262

631. _RXN0_2142_Meis
   a (5Z)-3-oxo-dodec-5-enoyl-[acp] + Nicotinamide adenine dinucleotide phosphate - reduced + PROTON cy <-> a (3R)-hydroxy cis delta5-dodecenoyl-[acp] + Nicotinamide adenine dinucleotide phosphate  (cytosol)
   Genes: EG11318

632. _RXN0_2144_Meis
   a (3R)-hydroxy cis delta5-dodecenoyl-[acp] <-> H2O + Trans-D3-cis-D5-dodecenoyl-ACPs  (cytosol)
   Genes: EG11284

633. _RXN0_2145_Meis
   Trans-D3-cis-D5-dodecenoyl-ACPs + Nicotinamide adenine dinucleotide - reduced + PROTON cy <-> Nicotinamide adenine dinucleotide + Cis-dodec-5-enoyl-[acyl-carrier protein] (n-C12:1)  (cytosol)
   Genes: EG11528

634. _FERREDOXIN__NITRITE_REDUCTASE_RXN_Meis
   Nitrite + 8 PROTON cy + 6 Reduced ferredoxin -> Ammonia + 6 Oxidized ferredoxin + 2 H2O  (cytosol)
   Genes: SYNPCC7942_1240

635. _1772_RXN_Meis
   Nitrate + 2 PROTON cy + 2 Reduced ferredoxin -> Nitrite + 2 Oxidized ferredoxin + H2O  (cytosol)
   Genes: G-10230 or G-10231

636. _RXN_10062_Meis
   Trans-D2-hexacos-2-enoyl-ACPs + Nicotinamide adenine dinucleotide - reduced + PROTON cy <-> Cerotoyl-ACPs + Nicotinamide adenine dinucleotide  (cytosol)
   Genes: G185E-6762

637. _RXN_10060_Meis
   3-oxo-cerotoyl-ACPs + Nicotinamide adenine dinucleotide phosphate - reduced + PROTON cy <-> R-3-hydroxycerotoyl-ACPs + Nicotinamide adenine dinucleotide phosphate  (cytosol)
   Genes: G185E-6762

638. _RXN_10061_Meis
   R-3-hydroxycerotoyl-ACPs <-> Trans-D2-hexacos-2-enoyl-ACPs + H2O  (cytosol)
   Genes: G185E-6762

639. _RXN_10059_Meis
   Lignoceroyl-ACPs + Malonyl-CoA + PROTON cy <-> 3-oxo-cerotoyl-ACPs + Coenzyme A + CO2  (cytosol)
   Genes: G185E-6762

640. _RXN1G_4355_Meis
   ATP + 3'-phosphoadenosine 5'-{3-[(3R)-3-hydroxy-2,2-dimethyl-4-oxo-4-{[3-({2-[(hexacosanoyl)sulfanyl]ethyl}amino)-3-oxopropyl]amino}butyl] dihydrogen diphosphate} + Bicarbonate <-> 2-carboxyhexacosanoyl-CoA + ADP + Phosphate + PROTON cy  (cytosol)
   Genes: G185E-8095 or G185E-7554

641. _RXN1G_296_Meis
   CPD1G-360 + 2-carboxyhexacosanoyl-CoA + PKS13 <-> 3-oxo-C86-cis-keto-mycolate-pks13 + CO2 + Coenzyme A + AMP  (cytosol)

642. _RXN1G_295_Meis
   CPD1G-252 + 2-carboxyhexacosanoyl-CoA + PKS13 <-> 3-oxo-C86-trans-methoxy-mycolate-pks13 + CO2 + Coenzyme A + AMP  (cytosol)

643. _RXN1G_297_Meis
   CPD1G-408 + 2-carboxyhexacosanoyl-CoA + PKS13 <-> 3-oxo-C87-trans-keto-mycolate-pks13 + CO2 + Coenzyme A + AMP  (cytosol)

644. _RXN1G_98_Meis
   CPD1G-204 + 2-carboxyhexacosanoyl-CoA + PKS13 <-> 3-oxo-C85-cis-methoxy-mycolate-pks13 + Coenzyme A + AMP + CO2  (cytosol)

645. _RXN1G_181_Meis
   CPD1G-124 + 2-carboxyhexacosanoyl-CoA + PKS13 <-> 3-oxo-C78-alpha-mycolate-pks13 + AMP + Coenzyme A + CO2  (cytosol)

646. _RXN1G_679_Meis
   a trans-delta2-cis,cis-delta21,39-C58:3-[acp] + Nicotinamide adenine dinucleotide - reduced + PROTON cy <-> a cis,cis-delta21,39-C58:2-[acp] + Nicotinamide adenine dinucleotide  (cytosol)
   Genes: G185E-5668

647. _RXN1G_617_Meis
   a cis,cis-delta21,39-3-oxo-C58:2-[acp] + Nicotinamide adenine dinucleotide phosphate - reduced + PROTON cy <-> a cis,cis-delta-21,39-3-hydroxy-C58:2-[acyl-carrier-protein] + Nicotinamide adenine dinucleotide phosphate  (cytosol)
   Genes: G185E-5667

648. _RXN1G_648_Meis
   a cis,cis-delta-21,39-3-hydroxy-C58:2-[acyl-carrier-protein] <-> a trans-delta2-cis,cis-delta21,39-C58:3-[acp] + H2O  (cytosol)
   Genes: G185E-4779 or G185E-4778

649. _RXN1G_471_Meis
   a trans-delta2-cis,cis-delta19,37-C56:3-[acp] + Nicotinamide adenine dinucleotide - reduced + PROTON cy <-> a cis,cis-delta19-37-C56:2-[acp] + Nicotinamide adenine dinucleotide  (cytosol)
   Genes: G185E-5668

650. _RXN1G_409_Meis
   a cis,cis-delta19,37-3-oxo-C56:2-[acp] + Nicotinamide adenine dinucleotide phosphate - reduced + PROTON cy <-> a cis,cis-delta 19,37-3-hydroxy-C56:2-[acyl-carrier-protein] + Nicotinamide adenine dinucleotide phosphate  (cytosol)
   Genes: G185E-5667

651. _RXN1G_440_Meis
   a cis,cis-delta 19,37-3-hydroxy-C56:2-[acyl-carrier-protein] <-> a trans-delta2-cis,cis-delta19,37-C56:3-[acp] + H2O  (cytosol)
   Genes: G185E-4779 or G185E-4778

652. _RXN1G_276_Meis
   a trans-delta2-cis,cis-delta17,35-C54:3-[acp] + Nicotinamide adenine dinucleotide - reduced + PROTON cy <-> a cis,cis-delta17,35-C54:2-[acp] + Nicotinamide adenine dinucleotide  (cytosol)
   Genes: G185E-5668

653. _RXN1G_184_Meis
   a cis,cis-delta17,35-3-oxo-C54:2-[acp] + Nicotinamide adenine dinucleotide phosphate - reduced + PROTON cy <-> a cis,cis-delta 17,35-3-hydroxy-C54:2-[acyl-carrier-protein] + Nicotinamide adenine dinucleotide phosphate  (cytosol)
   Genes: G185E-5667

654. _RXN1G_220_Meis
   a cis,cis-delta 17,35-3-hydroxy-C54:2-[acyl-carrier-protein] <-> a trans-delta2-cis,cis-delta17,35-C54:3-[acp] + H2O  (cytosol)
   Genes: G185E-4779 or G185E-4778

655. _RXN1G_1325_Meis
   a trans-delta2-cis,cis-delta15,33-C52:3-[acp] + Nicotinamide adenine dinucleotide - reduced + PROTON cy <-> a cis,cis-delta15,33-C52:2-[acp] + Nicotinamide adenine dinucleotide  (cytosol)
   Genes: G185E-5668

656. _RXN1G_1247_Meis
   a cis,cis-delta15,33-3-oxo-C52:2-[acp] + Nicotinamide adenine dinucleotide phosphate - reduced + PROTON cy <-> a cis,cis-delta 15,33-3-hydroxy-C52:2-[acyl-carrier-protein] + Nicotinamide adenine dinucleotide phosphate  (cytosol)
   Genes: G185E-5667

657. _RXN1G_1278_Meis
   a cis,cis-delta 15,33-3-hydroxy-C52:2-[acyl-carrier-protein] <-> a trans-delta2-cis,cis-delta15,33-C52:3-[acp] + H2O  (cytosol)
   Genes: G185E-4779 or G185E-4778

658. _RXN1G_1117_Meis
   a trans-delta2-cis,cis-delta13,31-C50:3-[acp] + Nicotinamide adenine dinucleotide - reduced + PROTON cy <-> a cis,cis-delta13,31-C50:2-[acp] + Nicotinamide adenine dinucleotide  (cytosol)
   Genes: G185E-5668

659. _RXN1G_1050_Meis
   a cis,cis-delta13,31-3-oxo-C50:2-[acp] + Nicotinamide adenine dinucleotide phosphate - reduced + PROTON cy <-> a cis,cis-delta 13,31-3-hydroxy C50:2-[acyl-carrier-protein] + Nicotinamide adenine dinucleotide phosphate  (cytosol)
   Genes: G185E-5667

660. _RXN1G_1081_Meis
   a cis,cis-delta 13,31-3-hydroxy C50:2-[acyl-carrier-protein] <-> a trans-delta2-cis,cis-delta13,31-C50:3-[acp] + H2O  (cytosol)
   Genes: G185E-4779 or G185E-4778

661. _RXN1G_915_Meis
   a trans-delta2-cis,cis-delta11,29-C48:3-[acp] + Nicotinamide adenine dinucleotide - reduced + PROTON cy <-> a cis,cis-delta11,29-C48:2-[acp] + Nicotinamide adenine dinucleotide  (cytosol)
   Genes: G185E-5668

662. _RXN1G_853_Meis
   a cis,cis-delta11,29-3-oxo-C48:2-[acp] + Nicotinamide adenine dinucleotide phosphate - reduced + PROTON cy <-> a cis,cis-delta 11,29-3-hydroxy C48:2-[acyl-carrier-protein] + Nicotinamide adenine dinucleotide phosphate  (cytosol)
   Genes: G185E-5667

663. _RXN1G_884_Meis
   a cis,cis-delta 11,29-3-hydroxy C48:2-[acyl-carrier-protein] <-> a trans-delta2-cis,cis-delta11,29-C48:3-[acp] + H2O  (cytosol)
   Genes: G185E-4779 or G185E-4778

664. _RXN1G_686_Meis
   a trans-delta2-cis,cis-delta9,27-C46:3-[acp] + Nicotinamide adenine dinucleotide - reduced + PROTON cy <-> a cis,cis-delta9,27-C46:2-[acp] + Nicotinamide adenine dinucleotide  (cytosol)
   Genes: G185E-5668

665. _RXN1G_613_Meis
   a cis,cis-delta9,27-3-oxo-C46:2-[acp] + Nicotinamide adenine dinucleotide phosphate - reduced + PROTON cy <-> a cis,cis-delta9,27-3-hydroxyC46:2-[acp] + Nicotinamide adenine dinucleotide phosphate  (cytosol)
   Genes: G185E-5667

666. _RXN1G_645_Meis
   a cis,cis-delta9,27-3-hydroxyC46:2-[acp] <-> a trans-delta2-cis,cis-delta9,27-C46:3-[acp] + H2O  (cytosol)
   Genes: G185E-4779 or G185E-4778

667. _RXN1G_468_Meis
   a trans-delta2-cis,cis-delta7,25-C44:3-[acp] + Nicotinamide adenine dinucleotide - reduced + PROTON cy <-> a cis,cis-delta7,25-C44:2-[acp] + Nicotinamide adenine dinucleotide  (cytosol)
   Genes: G185E-5668

668. _RXN1G_384_Meis
   a cis,cis-delta7,25-3-oxo-C44:2-[acp] + Nicotinamide adenine dinucleotide phosphate - reduced + PROTON cy <-> a cis,cis-delta7,25-3-hydroxyC44:2-[acp] + Nicotinamide adenine dinucleotide phosphate  (cytosol)
   Genes: G185E-5667

669. _RXN1G_425_Meis
   a cis,cis-delta7,25-3-hydroxyC44:2-[acp] <-> a trans-delta2-cis,cis-delta7,25-C44:3-[acp] + H2O  (cytosol)
   Genes: G185E-4778 or G185E-4777

670. _RXN1G_248_Meis
   a trans-delta2-cis,cis-delta5,23-C42:3-[acp] + Nicotinamide adenine dinucleotide - reduced + PROTON cy <-> a cis,cis-delta5,23-C42:2-[acp] + Nicotinamide adenine dinucleotide  (cytosol)
   Genes: G185E-5668

671. _RXN1G_182_Meis
   a cis,cis-delta5,23-3-oxo-C42:2-[acp] + Nicotinamide adenine dinucleotide phosphate - reduced + PROTON cy <-> a cis,cis-delta5,23-3-hydroxyC42:2-[acp] + Nicotinamide adenine dinucleotide phosphate  (cytosol)
   Genes: G185E-5667

672. _RXN1G_214_Meis
   a cis,cis-delta5,23-3-hydroxyC42:2-[acp] <-> a trans-delta2-cis,cis-delta5,23-C42:3-[acp] + H2O  (cytosol)
   Genes: G185E-4778 or G185E-4777

673. _RXN1G_1057_Meis
   a trans-delta2-cis,cis-delta19,31-C50:3-[acp] + Nicotinamide adenine dinucleotide - reduced + PROTON cy <-> a cis,cis-delta19,31-C50:2-[acp] + Nicotinamide adenine dinucleotide  (cytosol)
   Genes: G185E-5668

674. _RXN1G_951_Meis
   a cis,cis-delta19,31-3-oxo-C50:2-[acp] + Nicotinamide adenine dinucleotide phosphate - reduced + PROTON cy <-> a cis,cis-delta19,31-3-hydroxyC50:2-[acp] + Nicotinamide adenine dinucleotide phosphate  (cytosol)
   Genes: G185E-5667

675. _RXN1G_1004_Meis
   a cis,cis-delta19,31-3-hydroxyC50:2-[acp] <-> a trans-delta2-cis,cis-delta19,31-C50:3-[acp] + H2O  (cytosol)
   Genes: G185E-4779 or G185E-4778

676. _RXN1G_820_Meis
   a trans-delta2-cis,cis-delta17,29-C48:3-[acp] + Nicotinamide adenine dinucleotide - reduced + PROTON cy <-> a cis,cis-delta17,29-C48:2-[acp] + Nicotinamide adenine dinucleotide  (cytosol)
   Genes: G185E-5668

677. _RXN1G_717_Meis
   a cis,cis-delta17,29-3-oxo-C48:2-[acp] + Nicotinamide adenine dinucleotide phosphate - reduced + PROTON cy <-> a cis,cis-delta 17,29-3-hydroxy C48:2-[acyl-carrier-protein] + Nicotinamide adenine dinucleotide phosphate  (cytosol)
   Genes: G185E-5667

678. _RXN1G_760_Meis
   a cis,cis-delta 17,29-3-hydroxy C48:2-[acyl-carrier-protein] <-> a trans-delta2-cis,cis-delta17,29-C48:3-[acp] + H2O  (cytosol)
   Genes: G185E-4779 or G185E-4778

679. _RXN1G_607_Meis
   a trans-delta2-cis,cis-delta15,27-C46:3-[acp] + Nicotinamide adenine dinucleotide - reduced + PROTON cy <-> a cis,cis-delta15,27-C46:2-[acp] + Nicotinamide adenine dinucleotide  (cytosol)
   Genes: G185E-5668

680. _RXN1G_481_Meis
   a cis,cis-delta15,27-3-oxo-C46:2-[acp] + Nicotinamide adenine dinucleotide phosphate - reduced + PROTON cy <-> a cis,cis-delta15,27-3-hydroxyC46:2-[acp] + Nicotinamide adenine dinucleotide phosphate  (cytosol)
   Genes: G185E-5667

681. _RXN1G_554_Meis
   a cis,cis-delta15,27-3-hydroxyC46:2-[acp] <-> a trans-delta2-cis,cis-delta15,27-C46:3-[acp] + H2O  (cytosol)
   Genes: G185E-4779 or G185E-4778

682. _RXN1G_337_Meis
   a trans-delta2-cis,cis-delta13,25-C44:3-[acp] + Nicotinamide adenine dinucleotide - reduced + PROTON cy <-> a cis,cis-delta13,25-C44:2-[acp] + Nicotinamide adenine dinucleotide  (cytosol)
   Genes: G185E-5668

683. _RXN1G_203_Meis
   a cis,cis-delta13,25-3-oxo-C44:2-[acp] + Nicotinamide adenine dinucleotide phosphate - reduced + PROTON cy <-> a cis,cis 13,25-3-hydroxy C44:2-[acyl-carrier-protein] + Nicotinamide adenine dinucleotide phosphate  (cytosol)
   Genes: G185E-5667

684. _RXN1G_294_Meis
   a cis,cis 13,25-3-hydroxy C44:2-[acyl-carrier-protein] <-> a trans-delta2-cis,cis-delta13,25-C44:3-[acp] + H2O  (cytosol)
   Genes: G185E-4778 or G185E-4777

685. _RXN1G_196_Meis
   a trans-delta2-cis,cis-delta11,23-C42:3-[acp] + Nicotinamide adenine dinucleotide - reduced + PROTON cy <-> a cis,cis-delta11,23-C42:2-[acp] + Nicotinamide adenine dinucleotide  (cytosol)
   Genes: G185E-5668

686. _RXN1G_637_Meis
   a cis,cis-delta11,23-3-oxo-C42:2-[acp] + Nicotinamide adenine dinucleotide phosphate - reduced + PROTON cy <-> a cis,cis-delta 11,23-3-hydroxy C42:2-[acyl-carrier-protein] + Nicotinamide adenine dinucleotide phosphate  (cytosol)
   Genes: G185E-5667

687. _RXN1G_127_Meis
   a cis,cis-delta 11,23-3-hydroxy C42:2-[acyl-carrier-protein] <-> a trans-delta2-cis,cis-delta11,23-C42:3-[acp] + H2O  (cytosol)
   Genes: G185E-4778 or G185E-4777

688. _RXN1G_509_Meis
   a trans-delta2-cis,cis-9,21-C40:3-[acp] + Nicotinamide adenine dinucleotide - reduced + PROTON cy <-> a cis,cis-delta9,21-C40:2-[acp] + Nicotinamide adenine dinucleotide  (cytosol)
   Genes: G185E-5668

689. _RXN1G_252_Meis
   a cis,cis-delta9,21-3-oxo-C40:2-[acp] + Nicotinamide adenine dinucleotide phosphate - reduced + PROTON cy <-> a cis,cis-delta 9,21-3-hydroxy C40:2-[acyl-carrier-protein] + Nicotinamide adenine dinucleotide phosphate  (cytosol)
   Genes: G185E-5667

690. _RXN1G_309_Meis
   a cis,cis-delta 9,21-3-hydroxy C40:2-[acyl-carrier-protein] <-> a trans-delta2-cis,cis-9,21-C40:3-[acp] + H2O  (cytosol)
   Genes: G185E-4778 or G185E-4777

691. _RXN1G_339_Meis
   a trans-delta2-cis-cis-delta7-19-C38:3-[acp] + Nicotinamide adenine dinucleotide - reduced + PROTON cy <-> a cis,cis-delta7,19-C38:2-[acp] + Nicotinamide adenine dinucleotide  (cytosol)
   Genes: G185E-5668

692. _RXN1G_262_Meis
   a cis,cis-delta7,19-3-oxo-C38:2-[acp] + Nicotinamide adenine dinucleotide phosphate - reduced + PROTON cy <-> a cis,cis-delta7,19-3-hydroxyC38:2-[acp] + Nicotinamide adenine dinucleotide phosphate  (cytosol)
   Genes: G185E-5667

693. _RXN1G_308_Meis
   a cis,cis-delta7,19-3-hydroxyC38:2-[acp] <-> a trans-delta2-cis-cis-delta7-19-C38:3-[acp] + H2O  (cytosol)
   Genes: G185E-4778 or G185E-4777

694. _RXN1G_193_Meis
   a trans-delta2-cis,cis-5,17-C36:3-[acp] + Nicotinamide adenine dinucleotide - reduced + PROTON cy <-> a cis,cis-delta5,17-C36:2-[acp] + Nicotinamide adenine dinucleotide  (cytosol)
   Genes: G185E-5668

695. _RXN1G_408_Meis
   a cis,cis-delta5,17-3-oxo-C36:2-[acp] + Nicotinamide adenine dinucleotide phosphate - reduced + PROTON cy <-> a cis,cis-delta5,17-3-hydroxyC36:2[acp] + Nicotinamide adenine dinucleotide phosphate  (cytosol)
   Genes: G185E-5667

696. _RXN1G_464_Meis
   a cis,cis-delta5,17-3-hydroxyC36:2[acp] <-> a trans-delta2-cis,cis-5,17-C36:3-[acp] + H2O  (cytosol)
   Genes: G185E-4778 or G185E-4777

697. _RXN1G_287_Meis
   a cis-delta21-3-oxo-C40:1-[acp] + Nicotinamide adenine dinucleotide phosphate - reduced + PROTON cy <-> a cis-delta21-3-hydroxyC40:1-[acp] + Nicotinamide adenine dinucleotide phosphate  (cytosol)
   Genes: G185E-5667

698. _RXN1G_355_Meis
   a cis-delta21-3-hydroxyC40:1-[acp] <-> a trans-delta2-cis-delta21-C40:2-[acp] + H2O  (cytosol)
   Genes: G185E-4778 or G185E-4777

699. _RXN1G_53_Meis
   a trans-delta2-cis-delta21-C40:2-[acp] <-> a cis,cis-delta3,21-C40:2-[acp]  (cytosol)
   Genes: G185E-5309 or G185E-5308

700. _RXN1G_1130_Meis
   a trans-delta2-cis-delta19-C38:2-[acp] + Nicotinamide adenine dinucleotide - reduced + PROTON cy <-> a cis-delta19-C38:1-[acp] + Nicotinamide adenine dinucleotide  (cytosol)
   Genes: G185E-5668

701. _RXN1G_1053_Meis
   a cis-delta19-3-oxo-C38:1-[acp] + Nicotinamide adenine dinucleotide phosphate - reduced + PROTON cy <-> a cis-delta19-3-hydroxyC38:1-[acp] + Nicotinamide adenine dinucleotide phosphate  (cytosol)
   Genes: G185E-5667

702. _RXN1G_1084_Meis
   a cis-delta19-3-hydroxyC38:1-[acp] <-> a trans-delta2-cis-delta19-C38:2-[acp] + H2O  (cytosol)
   Genes: G185E-4778 or G185E-4777

703. _RXN1G_962_Meis
   a trans-delta2-cis-delta17-C36:2-[acp] + Nicotinamide adenine dinucleotide - reduced + PROTON cy -> a cis-delta17-C36:1-[acp] + Nicotinamide adenine dinucleotide  (cytosol)
   Genes: G185E-5668

704. _RXN1G_881_Meis
   a cis-delta17-3-oxo-C36:1-[acp] + Nicotinamide adenine dinucleotide phosphate - reduced + PROTON cy <-> a cis-delta17-3-hydroxyC36:1-[acp] + Nicotinamide adenine dinucleotide phosphate  (cytosol)
   Genes: G185E-5667

705. _RXN1G_912_Meis
   a cis-delta17-3-hydroxyC36:1-[acp] <-> a trans-delta2-cis-delta17-C36:2-[acp] + H2O  (cytosol)
   Genes: G185E-4778 or G185E-4777

706. _RXN1G_396_Meis
   a trans-delta2-cis-delta15-C34:2-[acp] + Nicotinamide adenine dinucleotide - reduced + PROTON cy <-> a cis-delta15-C34:1-[acp] + Nicotinamide adenine dinucleotide  (cytosol)
   Genes: G185E-5668

707. _RXN1G_358_Meis
   a cis-delta15-3-oxo-C34:1-[acp] + Nicotinamide adenine dinucleotide phosphate - reduced + PROTON cy <-> a cis-delta15-3-hydroxyC34:1-[acp] + Nicotinamide adenine dinucleotide phosphate  (cytosol)
   Genes: G185E-5667

708. _RXN1G_377_Meis
   a cis-delta15-3-hydroxyC34:1-[acp] <-> a trans-delta2-cis-delta15-C34:2-[acp] + H2O  (cytosol)
   Genes: G185E-4778 or G185E-4777

709. _RXN1G_674_Meis
   a trans-delta2-cis-delta15-C34:2-[acp] <-> a cis,cis-delta3,15-C34:2-[acp]  (cytosol)
   Genes: G185E-5308 or G185E-5309

710. _RXN1G_299_Meis
   a trans-delta2-cis-delta13-C32:2-[acp] + Nicotinamide adenine dinucleotide - reduced + PROTON cy <-> a cis-delta13-C32:1-[acp] + Nicotinamide adenine dinucleotide  (cytosol)
   Genes: G185E-5668

711. _RXN1G_260_Meis
   a cis-delta13-3-oxo-C32:1-[acp] + Nicotinamide adenine dinucleotide phosphate - reduced + PROTON cy <-> a cis-delta13-3-hydroxyC32:1-[acp] + Nicotinamide adenine dinucleotide phosphate  (cytosol)
   Genes: G185E-5667

712. _RXN1G_279_Meis
   a cis-delta13-3-hydroxyC32:1-[acp] <-> a trans-delta2-cis-delta13-C32:2-[acp] + H2O  (cytosol)
   Genes: G185E-4778 or G185E-4777

713. _RXN1G_210_Meis
   a trans-delta2-cis-delta11-C30:2-[acp] + Nicotinamide adenine dinucleotide - reduced + PROTON cy <-> a cis-delta11-C30:1-[acp] + Nicotinamide adenine dinucleotide  (cytosol)
   Genes: G185E-5668

714. _RXN1G_163_Meis
   a cis-delta11-3-oxo-C30:1-[acp] + Nicotinamide adenine dinucleotide phosphate - reduced + PROTON cy <-> a cis-delta11-3-hydroxyC30:1-[acp] + Nicotinamide adenine dinucleotide phosphate  (cytosol)
   Genes: G185E-5667

715. _RXN1G_188_Meis
   a cis-delta11-3-hydroxyC30:1-[acp] <-> a trans-delta2-cis-delta11-C30:2-[acp] + H2O  (cytosol)
   Genes: G185E-4778 or G185E-4777

716. _UDP_N_ACETYLGLUCOSAMINE_4_EPIMERASE_RXN_Meis
   UDP-N-acetyl-D-glucosamine <-> LFTYTUAZOPRMMI-NESSUJCYSA-L  (cytosol)
   Genes: BSU38860 or G-10027 or G-10028 or HS04117 or G-10034 or G-44735 or G185E-7913

717. _111136_RXN_Meis
   2 Nicotinamide adenine dinucleotide + UDP-N-acetyl-D-glucosamine + H2O <-> 2 Nicotinamide adenine dinucleotide - reduced + 3 PROTON cy + (2S,3S,4R,5R,6R)-5-acetamido-6-({[({[(2R,3S,4R,5R)-5-(2,4-dioxo-3,4-dihydropyrimidin-1(2H)-yl)-3,4-dihydroxytetrahydrofuran-2-yl]methoxy}phosphinato)oxy]phosphinato}oxy)-3,4-dihydroxytetrahydro-2H-pyran-2-carboxylate  (cytosol)
   Genes: G-15292 or G-17654

718. _RXN1G_285_Meis
   a trans-delta2-cis-delta9-C28:2-[acp] + Nicotinamide adenine dinucleotide - reduced + PROTON cy <-> a cis-delta9-C28:1-[acp] + Nicotinamide adenine dinucleotide  (cytosol)
   Genes: G185E-5668

719. _RXN1G_240_Meis
   a cis-delta9-3-oxo-C28:1-[acp] + Nicotinamide adenine dinucleotide phosphate - reduced + PROTON cy <-> a cis-delta9-3-hydroxyC28:1-[acp] + Nicotinamide adenine dinucleotide phosphate  (cytosol)
   Genes: G185E-5667

720. _RXN1G_266_Meis
   a cis-delta9-3-hydroxyC28:1-[acp] <-> a trans-delta2-cis-delta9-C28:2-[acp] + H2O  (cytosol)
   Genes: G185E-4778 or G185E-4777

721. _RXN1G_37_Meis
   a trans-delta2-cis-delta7-C26:2-[acp] + Nicotinamide adenine dinucleotide - reduced + PROTON cy <-> a cis-delta7-C26:1-[acp] + Nicotinamide adenine dinucleotide  (cytosol)
   Genes: G185E-5668

722. _RXN1G_364_Meis
   a cis-delta7-3-oxo-C26:1-[acp] + Nicotinamide adenine dinucleotide phosphate - reduced + PROTON cy <-> a cis-delta7-3-hydroxyC26:1-[acp] + Nicotinamide adenine dinucleotide phosphate  (cytosol)
   Genes: G185E-5667

723. _RXN1G_420_Meis
   a cis-delta7-3-hydroxyC26:1-[acp] <-> a trans-delta2-cis-delta7-C26:2-[acp] + H2O  (cytosol)
   Genes: G185E-4778 or G185E-4777

724. _RXN1G_171_Meis
   a trans-delta2-cis-delta5-C24:2-[acp] + Nicotinamide adenine dinucleotide - reduced + PROTON cy <-> a cis-delta5-C24:1-[acp] + Nicotinamide adenine dinucleotide  (cytosol)
   Genes: G185E-5668

725. _RXN1G_72_Meis
   a cis-delta5-3-oxo-C24:1-[acp] + Nicotinamide adenine dinucleotide phosphate - reduced + PROTON cy <-> a cis-delta5-3-hydroxyC24:1-[acp] + Nicotinamide adenine dinucleotide phosphate  (cytosol)
   Genes: G185E-5667

726. _RXN1G_27_Meis
   a cis-delta5-3-hydroxyC24:1-[acp] <-> a trans-delta2-cis-delta5-C24:2-[acp] + H2O  (cytosol)
   Genes: G185E-4778 or G185E-4777

727. _RXN1G_526_Meis
   a trans-tetracos-2-enoyl-[acp] + Nicotinamide adenine dinucleotide - reduced + PROTON cy <-> Lignoceroyl-ACPs + Nicotinamide adenine dinucleotide  (cytosol)
   Genes: G185E-6762

728. _RXN1G_508_Meis
   3-oxo-lignoceroyl-ACPs + Nicotinamide adenine dinucleotide phosphate - reduced + PROTON cy <-> R-3-hydroxylignoceroyl-ACPs + Nicotinamide adenine dinucleotide phosphate  (cytosol)
   Genes: G185E-6762

729. _RXN1G_517_Meis
   R-3-hydroxylignoceroyl-ACPs <-> a trans-tetracos-2-enoyl-[acp] + H2O  (cytosol)
   Genes: G185E-6762

730. _RXN1G_499_Meis
   Behenoyl-ACPs + Malonyl-CoA + PROTON cy <-> 3-oxo-lignoceroyl-ACPs + CO2 + Coenzyme A  (cytosol)
   Genes: G185E-6762

731. _RXN1G_488_Meis
   a trans-docos-2-enoyl-[acp] + Nicotinamide adenine dinucleotide - reduced + PROTON cy <-> Behenoyl-ACPs + Nicotinamide adenine dinucleotide  (cytosol)
   Genes: G185E-6762

732. _NICONUCADENYLYLTRAN_RXN_Meis
   Nicotinate D-ribonucleotide + ATP + PROTON cy <-> Deamino-NAD+ + Diphosphate  (cytosol)
   Genes: YGR010W or YLR328W or HS10701 or HS08173 or HS08953 or G6350

733. _NAD_SYNTH_NH3_RXN_Meis
   Ammonia + ATP + Deamino-NAD+ -> PROTON cy + AMP + Diphosphate + Nicotinamide adenine dinucleotide  (cytosol)
   Genes: EG10663

734. _QUINOPRIBOTRANS_RXN_Meis
   2 PROTON cy + 5-Phospho-alpha-D-ribose 1-diphosphate + Quinolinate -> CO2 + Nicotinate D-ribonucleotide + Diphosphate  (cytosol)
   Genes: YFR047C or G-9689 or G-9690 or AT2G01350 or HS02508 or EG11546

735. _DMBPPRIBOSYLTRANS_RXN_Meis
   Nicotinate D-ribonucleotide + 5,6-Dimethylbenzimidazole -> N1-(5-Phospho-alpha-D-ribosyl)-5,6-dimethylbenzimidazole + Nicotinate + PROTON cy  (cytosol)
   Genes: G-10055 or G-10080 or G-44074 or G-44075

736. _NICOTINATEPRIBOSYLTRANS_RXN_Meis
   Nicotinate + 5-Phospho-alpha-D-ribose 1-diphosphate + ATP + H2O -> Nicotinate D-ribonucleotide + Diphosphate + ADP + Phosphate  (cytosol)
   Genes: YOR209C or EG10742

737. _RIBOFLAVINSYNDEAM_RXN_Meis
   PROTON cy + H2O + 2,5-Diamino-6-(ribosylamino)-4-(3H)-pyrimidinone 5'-phosphate <-> 5-Amino-6-(5'-phosphoribosylamino)uracil + Ammonia  (cytosol)
   Genes: AT4G20960 or G-58287 or EG11321

738. _RIBOFLAVINSYNREDUC_RXN_Meis
   5-Amino-6-(5'-phosphoribosylamino)uracil + Nicotinamide adenine dinucleotide phosphate - reduced + PROTON cy <-> 5-Amino-6-(5'-phosphoribitylamino)uracil + Nicotinamide adenine dinucleotide phosphate  (cytosol)
   Genes: G-15493 or G-58287 or EG11321

739. _RIBOPHOSPHAT_RXN_Meis
   5-Amino-6-(5'-phosphoribitylamino)uracil + H2O -> 4-(1-D-Ribitylamino)-5-aminouracil + Phosphate  (cytosol)
   Genes: BSU04040 or G6442 or EG11202

740. _LUMAZINESYN_RXN_Meis
   4-(1-D-Ribitylamino)-5-aminouracil + 3,4-dihydroxy-2-butanone 4-phosphate -> 6,7-Dimethyl-8-(1-D-ribityl)lumazine + PROTON cy + Phosphate + 2 H2O  (cytosol)
   Genes: YOL143C or G-11173 or G-11176 or AT2G44050 or EG11322